A KEGG organism pathway
Organism: Micromonospora sp. B006 (Prokaryotes > Bacteria > Actinomycetota > Micromonospora)
Derived from the reference map by orthology, which does not show that the pathway is active here.

## Interactions and regulation (reference wiring, genes placed by orthology)
Key: -> activation, -| inhibition, => induced expression, =| repressed expression, --- binding, -+- dissociation, ..> indirect effect, -/- lost interaction, ... state change.
MicB006_3574 [iscS]/MicB006_1288 [iscS] -> MicB006_1765 [TST]/MicB006_0058 [TST]/MicB006_1594 [TST]
MicB006_3574 [iscS]/MicB006_1288 [iscS] -> MicB006_3575 [tusA]
MicB006_1189 [moaD]/MicB006_6253 [moaD]/MicB006_2098 [moaD] --- MicB006_3222 [moeB]/MicB006_4592 [moeZR]
MicB006_1189 [moaD]/MicB006_6253 [moaD]/MicB006_2098 [moaD] -> MicB006_6264 [MOCS2B]
MicB006_3574 [iscS]/MicB006_1288 [iscS] -> MicB006_3222 [moeB]/MicB006_4592 [moeZR]

## Genes
MicB006_3574: cysteine desulfurase [K04487; EC 2.8.1.7]
MicB006_1288: cysteine desulfurase [K04487; EC 2.8.1.7]
MicB006_1765: thiosulfate sulfurtransferase rhodanese [K01011; EC 2.8.1.1, 2.8.1.2]
MicB006_0058: thiosulfate sulfurtransferase rhodanese [K01011; EC 2.8.1.1, 2.8.1.2]
MicB006_1594: thiosulfate sulfurtransferase rhodanese [K01011; EC 2.8.1.1, 2.8.1.2]
MicB006_3575: tRNA 5-methylaminomethyl-2-thiouridine synthase TusA [K04085; EC 2.8.1.-]
MicB006_1289: tRNA-specific 2-thiouridylase MnmA [K00566; EC 2.8.1.13]
MicB006_6264: molybdenum cofactor biosynthesis protein MoaE [K03635; EC 2.8.1.12]
MicB006_6252: molybdenum cofactor biosynthesis protein MoaA [K03639; EC 4.1.99.22]
MicB006_1189: hypothetical protein [K03636]
MicB006_6253: molybdenum cofactor biosynthesis protein MoaD [K03636]
MicB006_2098: hypothetical protein [K03636]
MicB006_3222: sulfur carrier protein adenylyltransferase ThiF [K21029; EC 2.7.7.80]
MicB006_4592: sulfur carrier protein adenylyltransferase ThiF [K21147; EC 2.7.7.80, 2.7.7.-, 2.8.1.11, 2.8.1.-]
MicB006_6267: molybdenum cofactor biosynthesis protein MoaC [K03637; EC 4.6.1.17]
MicB006_4498: sulfur carrier protein ThiS [K03154]
MicB006_1190: cysteine synthase B [K21148; EC 2.5.1.113]
MicB006_1188: Mov34/MPN/PAD-1 family protein [K21140; EC 3.13.1.6]

This pathway is Sulfur relay system - Micromonospora sp. B006.
KEGG pathway micb04122
Class: Genetic Information Processing > Folding, sorting and degradation
